Parabacteroides sp. D13 (cgj-tang/MAMBO_MCMC_run): Cysteine Metabolism
Organism: Parabacteroides sp. D13
5 reactions and 11 genes.
The model file names no subsystems; reactions are grouped by the subsystem or pathway that their identifiers have in BiGG, VMH, KEGG or MetaCyc, so a group may be only a fragment of its pathway.

reaction | equation | compartment | EC | gene rule | PMID
alanyl aminopeptidase (cys-gly) | L-cysteinylglycine + Water => L-cysteine + Glycine | cytosol | 3.4.11.1 | 0000000.0.peg.1060 or 0000000.0.peg.1131 or 0000000.0.peg.1131 or 0000000.0.peg.1615 or 0000000.0.peg.2840 or 0000000.0.peg.3072 or 0000000.0.peg.3539 | -
3',5'-bisphosphate nucleotidase | Water + adenosine 3',5'-bismonophosphate(4-) => AMP + hydrogenphosphate | cytosol | 3.1.3.7 | 0000000.0.peg.1505 | -
cysteine synthase | O-Acetyl-L-serine + Hydrogen sulfide => acetate + L-cysteine + proton | cytosol | 2.5.1.47 | 563193.3.peg.1620 | -
Sulfate adenyltransferase | ATP + GTP + Water + sulfate => 5'-adenylyl sulfate(2-) + GDP + hydrogenphosphate + Diphosphate | cytosol | 2.7.7.4 | 563193.3.peg.1508 and 563193.3.peg.1509 | -
adenylyl-sulfate kinase | 5'-adenylyl sulfate(2-) + ATP => ADP + proton + (2R,3S,4R,5R)-5-(6-amino-9H-purin-9-yl)-4-hydroxy-2-({[(sulfonatooxy)phosphinato]oxy}methyl)oxolan-3-yl phosphate | cytosol | 2.7.1.25 | 563193.3.peg.1507 | -

Genes: 563193.3.peg.1507, 0000000.0.peg.1060, 0000000.0.peg.1131, 0000000.0.peg.1615, 0000000.0.peg.2840, 0000000.0.peg.3072, 0000000.0.peg.3539, 0000000.0.peg.1505, 563193.3.peg.1620, 563193.3.peg.1508, 563193.3.peg.1509